A KEGG organism pathway
Organism: Klebsiella variicola DX120E (Prokaryotes > Bacteria > Enterobacteria > Klebsiella)
Derived from the reference map by orthology, which does not show that the pathway is active here.

## Reactions
* L-Tyrosine => L-Tyrosyl-tRNA(Tyr). ATP + L-Tyrosine + tRNA(Tyr) <=> AMP + Diphosphate + L-Tyrosyl-tRNA(Tyr) (R02918, EC 6.1.1.1). Catalysed by tyrosyl-tRNA synthetase: KR75_22690.
* L-Alanine => L-Alanyl-tRNA. ATP + L-Alanine + tRNA(Ala) <=> AMP + Diphosphate + L-Alanyl-tRNA (R03038, EC 6.1.1.7). Catalysed by alanyl-tRNA synthetase: KR75_02740, KR75_11940.
* L-Arginine => L-Arginyl-tRNA(Arg). ATP + L-Arginine + tRNA(Arg) <=> AMP + Diphosphate + L-Arginyl-tRNA(Arg) (R03646, EC 6.1.1.19). Catalysed by arginyl-tRNA synthetase: KR75_25290.
* L-Asparagine => L-Asparaginyl-tRNA(Asn). ATP + L-Asparagine + tRNA(Asn) <=> AMP + Diphosphate + L-Asparaginyl-tRNA(Asn) (R03648, EC 6.1.1.22). Catalysed by asparaginyl-tRNA synthetase: KR75_16940.
* L-Cysteine => L-Cysteinyl-tRNA(Cys). ATP + L-Cysteine + tRNA(Cys) <=> AMP + Diphosphate + L-Cysteinyl-tRNA(Cys) (R03650, EC 6.1.1.16). Catalysed by cysteinyl-tRNA synthetase: KR75_14240.
* L-Glutamine => Glutaminyl-tRNA. ATP + L-Glutamine + tRNA(Gln) <=> AMP + Diphosphate + Glutaminyl-tRNA (R03652, EC 6.1.1.18). Catalysed by glutaminyl-tRNA synthetase: KR75_15445.
* Glycine => Glycyl-tRNA(Gly). ATP + Glycine + tRNA(Gly) <=> AMP + Diphosphate + Glycyl-tRNA(Gly) (R03654, EC 6.1.1.14). Catalysed by glycyl-tRNA synthetase alpha chain: KR75_07175; glycyl-tRNA synthetase beta chain: KR75_07170.
* L-Histidine => L-Histidyl-tRNA(His). ATP + L-Histidine + tRNA(His) <=> AMP + Diphosphate + L-Histidyl-tRNA(His) (R03655, EC 6.1.1.21). Catalysed by histidyl-tRNA synthetase: KR75_01760.
* L-Isoleucine => L-Isoleucyl-tRNA(Ile). ATP + L-Isoleucine + tRNA(Ile) <=> AMP + Diphosphate + L-Isoleucyl-tRNA(Ile) (R03656, EC 6.1.1.5). Catalysed by isoleucyl-tRNA synthetase: KR75_11905.
* L-Leucine => L-Leucyl-tRNA. ATP + L-Leucine + tRNA(Leu) <=> AMP + Diphosphate + L-Leucyl-tRNA (R03657, EC 6.1.1.4). Catalysed by leucyl-tRNA synthetase: KR75_15310.
* L-Lysine => L-Lysyl-tRNA. ATP + L-Lysine + tRNA(Lys) <=> AMP + Diphosphate + L-Lysyl-tRNA (R03658, EC 6.1.1.6). Catalysed by lysyl-tRNA synthetase, class II: KR75_04215, KR75_14345.
* L-Methionine => L-Methionyl-tRNA. ATP + L-Methionine + tRNA(Met) <=> AMP + Diphosphate + L-Methionyl-tRNA (R03659, EC 6.1.1.10). Catalysed by methionyl-tRNA synthetase: metG (KR75_00245).
* L-Methionyl-tRNA + 10-Formyltetrahydrofolate <=> Tetrahydrofolate + N-Formylmethionyl-tRNA (R03940, EC 2.1.2.9). Catalysed by methionyl-tRNA formyltransferase: KR75_05985.
* L-Phenylalanine => L-Phenylalanyl-tRNA(Phe). ATP + L-Phenylalanine + tRNA(Phe) <=> AMP + Diphosphate + L-Phenylalanyl-tRNA(Phe) (R03660, EC 6.1.1.20). Catalysed by phenylalanyl-tRNA synthetase alpha chain: KR75_24235; phenylalanyl-tRNA synthetase beta chain: KR75_24230.
* L-Proline => L-Prolyl-tRNA(Pro). ATP + L-Proline + tRNA(Pro) <=> AMP + Diphosphate + L-Prolyl-tRNA(Pro) (R03661, EC 6.1.1.15). Catalysed by prolyl-tRNA synthetase: KR75_12835.
* L-Serine => L-Seryl-tRNA(Ser). ATP + L-Serine + tRNA(Ser) <=> AMP + Diphosphate + L-Seryl-tRNA(Ser) (R03662, EC 6.1.1.11). Catalysed by seryl-tRNA synthetase: KR75_16780.
* L-Threonine => L-Threonyl-tRNA(Thr). ATP + L-Threonine + tRNA(Thr) <=> AMP + Diphosphate + L-Threonyl-tRNA(Thr) (R03663, EC 6.1.1.3). Catalysed by threonyl-tRNA synthetase: KR75_24255.
* L-Tryptophan => L-Tryptophanyl-tRNA(Trp). ATP + L-Tryptophan + tRNA(Trp) <=> AMP + Diphosphate + L-Tryptophanyl-tRNA(Trp) (R03664, EC 6.1.1.2). Catalysed by tryptophanyl-tRNA synthetase: KR75_11230, KR75_06325.
* L-Valine => L-Valyl-tRNA(Val). ATP + L-Valine + tRNA(Val) <=> AMP + Diphosphate + L-Valyl-tRNA(Val) (R03665, EC 6.1.1.9). Catalysed by valyl-tRNA synthetase: KR75_10820.
* L-Aspartate => L-Aspartyl-tRNA(Asp). tRNA(Asp) + L-Aspartate + ATP <=> L-Aspartyl-tRNA(Asp) + Diphosphate + AMP (R05577, EC 6.1.1.12). Catalysed by aspartyl-tRNA synthetase: KR75_25250.
* L-Glutamate => L-Glutamyl-tRNA(Glu). tRNA(Glu) + L-Glutamate + ATP <=> L-Glutamyl-tRNA(Glu) + Diphosphate + AMP (R05578, EC 6.1.1.17). Catalysed by glutamyl-tRNA synthetase: KR75_01300.
* L-Serine => L-Seryl-tRNA(Sec). ATP + L-Serine + tRNA(Sec) <=> AMP + Diphosphate + L-Seryl-tRNA(Sec) (R08218, EC 6.1.1.11). Catalysed by seryl-tRNA synthetase: KR75_16780.
* L-Seryl-tRNA(Sec) => L-Selenocysteinyl-tRNA(Sec). L-Seryl-tRNA(Sec) + Selenophosphoric acid <=> L-Selenocysteinyl-tRNA(Sec) + Orthophosphate (R08219, EC 2.9.1.1). Catalysed by L-seryl-tRNA(Ser) seleniumtransferase: KR75_07300, KR75_10725.

## Other genes on the map
* KR75_08825: tRNA-Ala [K14218]
* KR75_09270: tRNA-Ala [K14218]
* KR75_12880: tRNA-Ala [K14218]
* KR75_01280: tRNA-Ala [K14218]
* KR75_01285: tRNA-Ala [K14218]
* KR75_14255: tRNA-Arg [K14219]
* KR75_09015: tRNA-Arg [K14219]
* KR75_01190: tRNA-Arg [K14219]
* KR75_02710: tRNA-Arg [K14219]
* KR75_02725: tRNA-Arg [K14219]
* KR75_02715: tRNA-Arg [K14219]
* KR75_02720: tRNA-Arg [K14219]
* KR75_25795: tRNA-Asn [K14220]
* KR75_25885: tRNA-Asn [K14220]
* KR75_25960: tRNA-Asn [K14220]
* KR75_25970: tRNA-Asn [K14220]
* KR75_08840: tRNA-Asp [K14221]
* KR75_12895: tRNA-Asp [K14221]
* KR75_12955: tRNA-Asp [K14221]
* KR75_25395: tRNA-Cys [K14222]
* KR75_15395: tRNA-Gln [K14223]
* KR75_15400: tRNA-Gln [K14223]
* KR75_15380: tRNA-Gln [K14223]
* KR75_15385: tRNA-Gln [K14223]
* KR75_02085: tRNA-Glu [K14224]
* KR75_08330: tRNA-Glu [K14224]
* KR75_11190: tRNA-Glu [K14224]
* KR75_09480: tRNA-Glu [K14224]
* KR75_04200: tRNA-Gly [K14225]
* KR75_09310: tRNA-Gly [K14225]
* KR75_10320: tRNA-Gly [K14225]
* KR75_10325: tRNA-Gly [K14225]
* KR75_25400: tRNA-Gly [K14225]
* KR75_10330: tRNA-Gly [K14225]
* KR75_09020: tRNA-His [K14226]
* KR75_08820: tRNA-Ile [K14227]
* KR75_12875: tRNA-Ile [K14227]
* KR75_09265: tRNA-Ile [K14227]
* KR75_05460: tRNA-Leu [K14228]
* KR75_25390: tRNA-Leu [K14228]
* KR75_09025: tRNA-Leu [K14228]
* KR75_11660: tRNA-Leu [K14228]
* KR75_11650: tRNA-Leu [K14228]
* KR75_11655: tRNA-Leu [K14228]
* KR75_10935: tRNA-Leu [K14228]
* KR75_15405: tRNA-Leu [K14228]
* KR75_01325: tRNA-Lys [K14229]
* KR75_15695: tRNA-Lys [K14229]
* KR75_15685: tRNA-Lys [K14229]
* KR75_15710: tRNA-Lys [K14229]
* KR75_15715: tRNA-Lys [K14229]
* KR75_15705: tRNA-Lys [K14229]
* KR75_04925: tRNA-Met [K14230]
* KR75_15390: tRNA-Met [K14230]
* KR75_15410: tRNA-Met [K14230]
* KR75_03475: tRNA-Met [K14230]
* KR75_03480: tRNA-Met [K14230]
* KR75_05435: tRNA-Met [K14230]
* KR75_03485: tRNA-Met [K14230]
* KR75_04550: tRNA-Phe [K14231]
* KR75_10130: tRNA-Phe [K14231]
* KR75_09030: tRNA-Pro [K14232]
* KR75_07070: tRNA-Pro [K14232]
* KR75_00605: tRNA-Pro [K14232]
* KR75_02730: tRNA-Ser [K14233]
* KR75_17420: tRNA-Ser [K14233]
* KR75_17450: tRNA-Ser [K14233]
* KR75_25785: tRNA-Ser [K14233]
* KR75_17145: tRNA-Ser [K14233]
* KR75_05925: tRNA-Thr [K14234]
* KR75_09315: tRNA-Thr [K14234]
* KR75_09300: tRNA-Thr [K14234]
* KR75_13195: tRNA-Thr [K14234]
* KR75_08845: tRNA-Trp [K14235]
* KR75_09305: tRNA-Tyr [K14236]
* KR75_24400: tRNA-Tyr [K14236]
* KR75_24395: tRNA-Tyr [K14236]
* KR75_22850: tRNA-Val [K14237]
* KR75_22855: tRNA-Val [K14237]
* KR75_22860: tRNA-Val [K14237]
* KR75_01305: tRNA-Val [K14237]
* KR75_01310: tRNA-Val [K14237]
* KR75_01320: tRNA-Val [K14237]
* KR75_01315: tRNA-Val [K14237]
* KR75_15700: tRNA-Val [K14237]
* KR75_15690: tRNA-Val [K14237]
* KR75_07720: tRNA-Sec [K14238]

Name of this pathway: Aminoacyl-tRNA biosynthesis - Klebsiella variicola DX120E
KEGG pathway kvd00970
Class: Genetic Information Processing > Translation
